Alternate Carbon Metabolism in Halomonas elongata
Subsystem of Halomonas_elongata_Model (EnuhBlaise/Halomonas-elongata-Genome-Scale-Model), a genome-scale metabolic model of Halomonas elongata. It holds 101 reactions and 93 genes.
The model file names no subsystems; reactions are grouped by the subsystem or pathway that their identifiers have in BiGG, VMH, KEGG or MetaCyc, so a group may be only a fragment of its pathway.

1. 2-dehydro-D-gluconate reductase (NADH) (2DGLCNRx)
   H+ + Nicotinamide adenine dinucleotide - reduced + 2-Dehydro-D-gluconate => D-Gluconate + Nicotinamide adenine dinucleotide  (cytosol)
   Genes: fig_6666666_879901_peg_864

2. Gluconokinase (GNK), EC 2.7.1.12
   ATP + D-Gluconate => 6-Phospho-D-gluconate + ADP + H+  (cytosol)
   Genes: fig_6666666_879901_peg_2541

3. 2-dehydro-D-gluconate reductase (NADPH) (2DGLCNRy), EC 1.1.1.215
   H+ + Nicotinamide adenine dinucleotide phosphate - reduced + 2-Dehydro-D-gluconate => D-Gluconate + Nicotinamide adenine dinucleotide phosphate  (cytosol)
   Genes: fig_6666666_879901_peg_864

4. 2hh24dd hydratase (2HH24DDH1)
   H2O + 2-Hydroxyhepta-2-4-dienedioate => 2,4-Dihydroxyhept-2-enedioate  (cytosol)

5. 2,4-dihydroxyhept-2-ene-1,7-dioic acid aldolase (DHEDAA), EC 4.1.2.52
   2,4-Dihydroxyhept-2-enedioate => Pyruvate + Succinic semialdehyde  (cytosol)
   Genes: fig_6666666_879901_peg_3101

6. 2-dehydro-3-deoxy-6-phosphogalactonate aldolase (DDPGALA), EC 4.1.2.55
   2-Dehydro-3-deoxy-D-galactonate 6-phosphate <=> Glyceraldehyde 3-phosphate + Pyruvate  (cytosol)
   Genes: fig_6666666_879901_peg_2539

7. Tagatose-bisphosphate aldolase (TGBPA), EC 4.1.2.40
   D-Tagatose 1,6-biphosphate <=> Dihydroxyacetone phosphate + Glyceraldehyde 3-phosphate  (cytosol)

8. Alkaline phosphatase (ALKP), EC 3.1.3.2
   Dihydroxyacetone phosphate + H2O => Dihydroxyacetone + Phosphate  (cytosol)
   Genes: fig_6666666_879901_peg_1207

9. Dihydroxyacetone phosphotransferase (DHAPT), EC 2.7.1.121
   Dihydroxyacetone + Phosphoenolpyruvate => Dihydroxyacetone phosphate + Pyruvate  (cytosol)
   Genes: fig_6666666_879901_peg_1610 and fig_6666666_879901_peg_2955 and fig_6666666_879901_peg_2956

10. Glycerol-3-phosphate dehydrogenase (NADP) (G3PD2), EC 1.1.1.94
   Glycerol 3-phosphate + Nicotinamide adenine dinucleotide phosphate <=> Dihydroxyacetone phosphate + H+ + Nicotinamide adenine dinucleotide phosphate - reduced  (cytosol)
   Genes: fig_6666666_879901_peg_474

11. Methylisocitrate lyase (MCITL2), EC 4.1.3.30
   Methylisocitrate <=> Pyruvate + Succinate  (cytosol)
   Genes: fig_6666666_879901_peg_2920

12. 3-oxoacid CoA-transferase (Succinyl-CoA: 3-methylbutanoate) (OCOAT2r)
   Succinyl-CoA + 3-Methylbutanoic acid <=> Succinate + Isovaleryl-CoA  (cytosol)

13. 4-methyl-2-oxopentaoate dehydrogenase (ferredoxin) (VOR1b)
   4-Methyl-2-oxopentanoate + Coenzyme A + Ferredoxin (oxidized form 4:2) <=> CO2 + H+ + Isovaleryl-CoA + Ferredoxin (reduced form 4:2)  (cytosol)

14. Arabinose-5-phosphate isomerase (A5PISO), EC 5.3.1.13
   D-Ribulose 5-phosphate <=> D-Arabinose 5-phosphate  (cytosol)
   Genes: fig_6666666_879901_peg_3076 or fig_6666666_879901_peg_3663

15. Alpha-amylase (AAMYL)
   1,4-alpha-D-glucan => Maltohexaose  (cytosol)

16. Maltodextrin glucosidase (maltohexaose) (MLTG4), EC 3.2.1.20
   H2O + Maltohexaose => D-Glucose + Maltopentaose  (cytosol)
   Genes: fig_6666666_879901_peg_2649

17. Maltodextrin glucosidase (maltopentaose) (MLTG3), EC 3.2.1.74
   H2O + Maltopentaose => D-Glucose + Maltotetraose  (cytosol)
   Genes: fig_6666666_879901_peg_2649

18. Maltodextrin glucosidase (maltotetraose) (MLTG2)
   H2O + Maltotetraose => D-Glucose + Maltotriose  (cytosol)
   Genes: fig_6666666_879901_peg_2649

19. Maltodextrin glucosidase (maltotriose) (MLTG1), EC 3.2.1.20
   H2O + Maltotriose => D-Glucose + Maltose  (cytosol)
   Genes: fig_6666666_879901_peg_2649

20. Acetyl-CoA:acetoacetyl-CoA transferase (ACACCT), EC 2.8.3.8
   Acetoacetate + Acetyl-CoA => Acetoacetyl-CoA + Acetate  (cytosol)
   Genes: fig_6666666_879901_peg_3267

21. N-acetylmuramate 6-phosphate hydrolase (ACM6PH), EC 4.2.1.126
   N-acetylmuramate 6-phosphate + H2O => N-Acetyl-D-glucosamine 6-phosphate + D-Lactate  (cytosol)

22. N-acetylmannosamine 6-phosphate epimerase (AMANAPEr), EC 5.1.3.9
   N-Acetyl-D-mannosamine 6-phosphate <=> N-Acetyl-D-glucosamine 6-phosphate  (cytosol)

23. Adenosine hydrolase (ADNUC), EC 3.2.2.8
   Adenosine + H2O => Adenine + D-Ribose  (cytosol)
   Genes: fig_6666666_879901_peg_164

24. Ribokinase (RBK), EC 2.7.1.15
   ATP + D-Ribose => ADP + H+ + Alpha-D-Ribose 5-phosphate  (cytosol)
   Genes: fig_6666666_879901_peg_165

25. Phosphopentomutase (PPM), EC 5.4.2, 5.4.2.2, 5.4.2.7
   Alpha-D-Ribose 1-phosphate <=> Alpha-D-Ribose 5-phosphate  (cytosol)
   Genes: fig_6666666_879901_peg_2211

26. Alcohol dehydrogenase (glycerol) (ALCD19), EC 1.1.1.72
   D-Glyceraldehyde + H+ + Nicotinamide adenine dinucleotide - reduced <=> Glycerol + Nicotinamide adenine dinucleotide  (cytosol)
   Genes: fig_6666666_879901_peg_1223 or fig_6666666_879901_peg_428

27. Glycerol kinase (GLYK), EC 2.7.1.30
   ATP + Glycerol => ADP + Glycerol 3-phosphate + H+  (cytosol)
   Genes: fig_6666666_879901_peg_13

28. Alcohol dehydrogenase (butanol) (ALCD4), EC 1.1.1, 1.1.1.-
   Nicotinamide adenine dinucleotide + Butanol <=> Butanal + H+ + Nicotinamide adenine dinucleotide - reduced  (cytosol)
   Genes: fig_6666666_879901_peg_1223

29. Aldehyde dehydrogenase (butanal, NAD) (ALDD4)
   Butanal + H2O + Nicotinamide adenine dinucleotide => Butyrate (n-C4:0) + 2 H+ + Nicotinamide adenine dinucleotide - reduced  (cytosol)
   Genes: fig_6666666_879901_peg_3013

30. Acetyl-CoA:butyrate-CoA transferase (BUTCT), EC 2.8.3.8
   Acetyl-CoA + Butyrate (n-C4:0) => Acetate + Butanoyl-CoA  (cytosol)
   Genes: fig_6666666_879901_peg_2884 or fig_6666666_879901_peg_3267

31. Fatty acid oxidation (Butanoyl-CoA ) (FAO4)
   Butanoyl-CoA + Flavin adenine dinucleotide oxidized + H2O + Nicotinamide adenine dinucleotide => Acetoacetyl-CoA + Flavin adenine dinucleotide reduced + H+ + Nicotinamide adenine dinucleotide - reduced  (cytosol)
   Genes: fig_6666666_879901_peg_3738

32. Aldehyde dehydrogenase (phenylacetaldehyde, NAD) (ALDD19xr), EC 1.2.1.5
   H2O + Nicotinamide adenine dinucleotide + Phenylacetaldehyde <=> 2 H+ + Nicotinamide adenine dinucleotide - reduced + Phenylacetic acid  (cytosol)
   Genes: fig_6666666_879901_peg_1084 or fig_6666666_879901_peg_1484 or fig_6666666_879901_peg_484

33. Aldehyde dehydrogenase (propanal, NADP) (ALDD3y)
   H2O + Nicotinamide adenine dinucleotide phosphate + Propanal => 2 H+ + Nicotinamide adenine dinucleotide phosphate - reduced + Propionate (n-C3:0)  (cytosol)
   Genes: fig_6666666_879901_peg_2631 or fig_6666666_879901_peg_957

34. Acetate-CoA ligase (ADP-forming) (ACCOAL), EC 6.2.1.13
   ATP + Coenzyme A + Propionate (n-C3:0) => ADP + Phosphate + Propanoyl-CoA  (cytosol)
   Genes: fig_6666666_879901_peg_2782

35. 2-methylcitrate synthase (MCITS), EC 2.3.3.5
   H2O + Oxaloacetate + Propanoyl-CoA => 2-Methylcitrate + Coenzyme A + H+  (cytosol)
   Genes: fig_6666666_879901_peg_2919

36. 2-methylcitrate dehydratase (MCITD), EC 4.2.1.79
   2-Methylcitrate => Cis-2-Methylaconitate + H2O  (cytosol)
   Genes: fig_6666666_879901_peg_2918

37. 2-methylisocitrate dehydratase (MICITDr), EC 4.2.1.99
   Cis-2-Methylaconitate + H2O <=> Methylisocitrate  (cytosol)
   Genes: fig_6666666_879901_peg_2298 or fig_6666666_879901_peg_388

38. Phosphate acetyltransferase (PTA2), EC 2.3.1.8
   Phosphate + Propanoyl-CoA => Coenzyme A + Propanoyl phosphate  (cytosol)
   Genes: fig_6666666_879901_peg_2226

39. Propionate kinase (PPAKr), EC 2.7.2.15
   ADP + Propanoyl phosphate <=> ATP + Propionate (n-C3:0)  (cytosol)

40. Allantoate amidohydrolase (ALLTAMH), EC 3.5.3.9
   Allantoate + 2 H+ + 2 H2O => CO2 + 2 Ammonium + (-)-Ureidoglycolate  (cytosol)
   Genes: fig_6666666_879901_peg_573

41. N-acetyl-D-mannosamine kinase (AMANK), EC 2.7.1.60
   N-Acetyl-D-mannosamine + ATP => N-Acetyl-D-mannosamine 6-phosphate + ADP + H+  (cytosol)
   Genes: fig_6666666_879901_peg_850

42. L-fucose isomerase (ARABDI), EC 5.3.1.3
   D Arabinose <=> D-Ribulose  (cytosol)
   Genes: fig_6666666_879901_peg_2469

43. L-arabinose isomerase (ARAI), EC 5.3.1.4
   L-Arabinose <=> L-Ribulose  (cytosol)

44. L-ribulokinase (L-ribulose) (RBK_L1), EC 2.7.1.16
   ATP + L-Ribulose => ADP + H+ + L-Ribulose 5-phosphate  (cytosol)
   Genes: fig_6666666_879901_peg_1805

45. L-ribulose-phosphate 4-epimerase (RBP4E), EC 5.1.3.4
   L-Ribulose 5-phosphate <=> D-Xylulose 5-phosphate  (cytosol)
   Genes: fig_6666666_879901_peg_1090 or fig_6666666_879901_peg_99

46. Arginine deiminase (ARGDr), EC 3.5.3.6
   L-Arginine + H2O => L-Citrulline + Ammonium  (cytosol)
   Genes: fig_6666666_879901_peg_3913

47. 3,5-cyclic-nucleotide phosphodiesterase (CDGUNPD)
   H2O + Cyclic diguanosine monophosphate => H+ + 5-Phosphoguanylyl(3->5)guanosine  (cytosol)
   Genes: fig_6666666_879901_peg_1544 or fig_6666666_879901_peg_2443 or fig_6666666_879901_peg_2588 or fig_6666666_879901_peg_4035

48. Cytidine hydrolase (CYTDH), EC 3.2.2.8
   Cytidine + H2O => Cytosine + D-Ribose  (cytosol)
   Genes: fig_6666666_879901_peg_164

49. Diacetylchitobiose-6-phosphate hydrolase (DC6PH)
   Diacetylchitobiose-6-phosphate + H2O => N-Acetyl-D-glucosamine + N-Acetyl-D-glucosamine 6-phosphate  (cytosol)

50. Beta-fructofuranosidase (FFSD), EC 3.2.1.26
   H2O + Sucrose 6-phosphate => D-Fructose + D-Glucose 6-phosphate  (cytosol)
   Genes: fig_6666666_879901_peg_3765

51. Hexokinase (D-fructose:ATP) (HEX7), EC 2.7.1.4
   ATP + D-Fructose => ADP + D-Fructose 6-phosphate + H+  (cytosol)
   Genes: fig_6666666_879901_peg_2706

52. Mannitol-1-phosphate 5-dehydrogenase (M1PD), EC 1.1.1.17
   D-Mannitol 1-phosphate + Nicotinamide adenine dinucleotide <=> D-Fructose 6-phosphate + H+ + Nicotinamide adenine dinucleotide - reduced  (cytosol)

53. Phosphoglucomutase (PGMT), EC 5.4.2.5
   D-Glucose 1-phosphate <=> D-Glucose 6-phosphate  (cytosol)
   Genes: fig_6666666_879901_peg_860 or fig_6666666_879901_peg_867

54. Formyl-CoA Transferase (FORCT), EC 2.8.3.16
   Formyl-CoA + Oxalate <=> Formate + Oxalyl-CoA  (cytosol)
   Genes: fig_6666666_879901_peg_828

55. Fructose-1-phosphate kinase (FRUK), EC 2.7.1.56
   ATP + D-Fructose 1-phosphate => ADP + D-Fructose 1,6-bisphosphate + H+  (cytosol)
   Genes: fig_6666666_879901_peg_2629

56. Glycerol-2-phosphate phosphatase (G2PP), EC 3.1.3.19
   Glycerol 2-phosphate + H2O => Glycerol + Phosphate  (cytosol)
   Genes: fig_6666666_879901_peg_1408 or fig_6666666_879901_peg_2887

57. Galactarate dehydratase (GALCTD), EC 4.2.1.42
   D-Galactarate => 5-Dehydro-4-deoxy-D-glucarate + H2O  (cytosol)
   Genes: fig_6666666_879901_peg_482

58. 5-dehydro-4-deoxyglucarate aldolase (GLCRAL), EC 4.1.2.20
   5-Dehydro-4-deoxy-D-glucarate => 2-Hydroxy-3-oxopropanoate + Pyruvate  (cytosol)
   Genes: fig_6666666_879901_peg_3101

59. Hydroxypyruvate isomerase (HPYRI), EC 5.3.1.22
   Hydroxypyruvate <=> 2-Hydroxy-3-oxopropanoate  (cytosol)
   Genes: fig_6666666_879901_peg_1165

60. Tartronate semialdehyde reductase (TRSARr), EC 1.1.1.60
   2-Hydroxy-3-oxopropanoate + H+ + Nicotinamide adenine dinucleotide - reduced <=> (R)-Glycerate + Nicotinamide adenine dinucleotide  (cytosol)
   Genes: fig_6666666_879901_peg_1164 or fig_6666666_879901_peg_1485 or fig_6666666_879901_peg_1640

61. Galactonate dehydratase (GALCTND), EC 4.2.1.6
   D-Galactonate => 2-Dehydro-3-deoxy-D-galactonate + H2O  (cytosol)
   Genes: fig_6666666_879901_peg_2538 or fig_6666666_879901_peg_2539

62. 2-dehydro-3-deoxygalactonokinase (DDGALK), EC 2.7.1.58
   2-Dehydro-3-deoxy-D-galactonate + ATP => 2-Dehydro-3-deoxy-D-galactonate 6-phosphate + ADP + H+  (cytosol)
   Genes: fig_6666666_879901_peg_2540

63. Aldose-1-epimerase (GALM2pp), EC 5.1.3.3
   Beta D-Galactose => D-Galactose  (periplasm)
   Genes: fig_6666666_879901_peg_1678

64. Glucarate dehydratase (GLCRD), EC 4.2.1.40
   D-Glucarate => 5-Dehydro-4-deoxy-D-glucarate + H2O  (cytosol)
   Genes: fig_6666666_879901_peg_483

65. Galactitol-1-phosphate dehydrogenase (GLTPD), EC 1.1.1.251, 1.1.1.
   Galactitol 1-phosphate + Nicotinamide adenine dinucleotide <=> H+ + Nicotinamide adenine dinucleotide - reduced + D-Tagatose 6-phosphate  (cytosol)
   Genes: fig_6666666_879901_peg_3980 or fig_6666666_879901_peg_843

66. Phosphofructokinase (PFK_2), EC 2.7.1.56
   ATP + D-Tagatose 6-phosphate => ADP + H+ + D-Tagatose 1,6-biphosphate  (cytosol)

67. Hydroxypyruvate reductase (NADH) (HPYRRx), EC 1.1.1.81
   H+ + Hydroxypyruvate + Nicotinamide adenine dinucleotide - reduced => (R)-Glycerate + Nicotinamide adenine dinucleotide  (cytosol)
   Genes: fig_6666666_879901_peg_166 or fig_6666666_879901_peg_2660 or fig_6666666_879901_peg_864

68. Hydroxypyruvate reductase (NADPH) (HPYRRy), EC 1.1.1.81
   H+ + Hydroxypyruvate + Nicotinamide adenine dinucleotide phosphate - reduced => (R)-Glycerate + Nicotinamide adenine dinucleotide phosphate  (cytosol)
   Genes: fig_6666666_879901_peg_2660 or fig_6666666_879901_peg_864

69. Acetyl-CoA:hexanoate-CoA transferase (HXCT), EC 2.8.3.8
   Acetyl-CoA + Hexanoate (n-C6:0) => Acetate + Hexanoyl-CoA (n-C6:0CoA)  (cytosol)
   Genes: fig_6666666_879901_peg_2884 or fig_6666666_879901_peg_3267

70. Ketoinositol reductase (INOSR)
   Myo-Inositol + Nicotinamide adenine dinucleotide phosphate <=> H+ + Nicotinamide adenine dinucleotide phosphate - reduced + 2-Inosose  (cytosol)
   Genes: fig_6666666_879901_peg_3086

71. B-galactosidase (LACZ), EC 3.2.1.23
   H2O + Lactose => D-Galactose + D-Glucose  (cytosol)
   Genes: fig_6666666_879901_peg_413

72. Galactokinase (GALKr), EC 2.7.1.6
   ATP + D-Galactose <=> ADP + Alpha-D-Galactose 1-phosphate + H+  (cytosol)

73. UDPglucose--hexose-1-phosphate uridylyltransferase (UGLT), EC 2.7.7.12
   Alpha-D-Galactose 1-phosphate + UDPglucose <=> D-Glucose 1-phosphate + UDPgalactose  (cytosol)

74. UDPglucose 4-epimerase (UDPG4E), EC 5.1.3.2
   UDPglucose <=> UDPgalactose  (cytosol)
   Genes: fig_6666666_879901_peg_2750 or fig_6666666_879901_peg_490 or fig_6666666_879901_peg_597

75. Lactaldehyde dehydrogenase (LCADi), EC 1.2.1.22
   H2O + L-Lactaldehyde + Nicotinamide adenine dinucleotide => 2 H+ + L-Lactate + Nicotinamide adenine dinucleotide - reduced  (cytosol)
   Genes: fig_6666666_879901_peg_3013 or fig_6666666_879901_peg_3100 or fig_6666666_879901_peg_3687 or fig_6666666_879901_peg_428

76. Lacaldehyde reductase (S-propane-1,2-diol forming) (LCARS), EC 1.1.1.77
   H+ + L-Lactaldehyde + Nicotinamide adenine dinucleotide - reduced <=> (S)-Propane-1,2-diol + Nicotinamide adenine dinucleotide  (cytosol)

77. Malate decarboxylating oxidoreductase (decarboxylating) (MALDDH), EC 1.1.1.83
   D-Malate + Nicotinamide adenine dinucleotide => CO2 + Nicotinamide adenine dinucleotide - reduced + Pyruvate  (cytosol)
   Genes: fig_6666666_879901_peg_1203

78. Mannonate oxidoreductase (MANAO), EC 1.1.1.57
   D-Mannonate + Nicotinamide adenine dinucleotide <=> D-Fructuronate + H+ + Nicotinamide adenine dinucleotide - reduced  (cytosol)
   Genes: fig_6666666_879901_peg_847

79. Maltodextrin glucosidase (maltoheptaose) (MLTG5), EC 3.2.1.20
   H2O + Maltoheptaose => D-Glucose + Maltohexaose  (cytosol)
   Genes: fig_6666666_879901_peg_2649

80. D-mannonate hydrolyase (MNNH), EC 4.2.1.8
   D-Mannonate => 2-Dehydro-3-deoxy-D-gluconate + H2O  (cytosol)
   Genes: fig_6666666_879901_peg_848

81. Phosphoglycolate phosphatase (PGLYCP), EC 3.1.3.18
   2-Phosphoglycolate + H2O => Glycolate + Phosphate  (cytosol)
   Genes: fig_6666666_879901_peg_339 or fig_6666666_879901_peg_520

82. Glycolate oxidase (GLYCTO2)
   Glycolate + Ubiquinone-8 => Glyoxylate + Ubiquinol-8  (cytosol)
   Genes: fig_6666666_879901_peg_1182 or (fig_6666666_879901_peg_1182 and fig_6666666_879901_peg_1183) or (fig_6666666_879901_peg_1182 and fig_6666666_879901_peg_1183 and fig_6666666_879901_peg_1184)

83. Glycolate oxidase (GLYCTO3)
   Glycolate + Menaquinone 8 => Glyoxylate + Menaquinol 8  (cytosol)
   Genes: fig_6666666_879901_peg_1182 or fig_6666666_879901_peg_3206 or (fig_6666666_879901_peg_1182 and fig_6666666_879901_peg_1183) or (fig_6666666_879901_peg_1182 and fig_6666666_879901_peg_1183 and fig_6666666_879901_peg_1184)

84. Glycolate oxidase (GLYCTO4)
   2-Demethylmenaquinone 8 + Glycolate => 2-Demethylmenaquinol 8 + Glyoxylate  (cytosol)
   Genes: fig_6666666_879901_peg_1182 or (fig_6666666_879901_peg_1182 and fig_6666666_879901_peg_1183) or (fig_6666666_879901_peg_1182 and fig_6666666_879901_peg_1183 and fig_6666666_879901_peg_1184)

85. Phosphomannomutase (PMANM), EC 5.4.2.8
   D-Mannose 1-phosphate <=> D-Mannose 6-phosphate  (cytosol)
   Genes: fig_6666666_879901_peg_2285

86. Phosphopentomutase 2 (deoxyribose) (PPM2), EC 5.4.2.7
   2-Deoxy-D-ribose 1-phosphate <=> 2-Deoxy-D-ribose 5-phosphate  (cytosol)
   Genes: fig_6666666_879901_peg_2211

87. Deoxyribose-phosphate aldolase (DRPA), EC 4.1.2.4
   2-Deoxy-D-ribose 5-phosphate => Acetaldehyde + Glyceraldehyde 3-phosphate  (cytosol)
   Genes: fig_6666666_879901_peg_2213

88. Aldehyde dehydrogenase (acetaldehyde, NAD) (ALDD2x), EC 1.2.1.5
   Acetaldehyde + H2O + Nicotinamide adenine dinucleotide => Acetate + 2 H+ + Nicotinamide adenine dinucleotide - reduced  (cytosol)
   Genes: fig_6666666_879901_peg_1484 or fig_6666666_879901_peg_2631 or fig_6666666_879901_peg_3013 or fig_6666666_879901_peg_3225 or fig_6666666_879901_peg_3687 or fig_6666666_879901_peg_4076 or fig_6666666_879901_peg_566 or fig_6666666_879901_peg_582 or fig_6666666_879901_peg_957

89. Aldehyde dehydrogenase (acetaldehyde, NADP) (ALDD2y), EC 1.2.1.5
   Acetaldehyde + H2O + Nicotinamide adenine dinucleotide phosphate => Acetate + 2 H+ + Nicotinamide adenine dinucleotide phosphate - reduced  (cytosol)
   Genes: fig_6666666_879901_peg_2631 or fig_6666666_879901_peg_957

90. Sucrose hydrolyzing enzyme (SUCR), EC 3.2.1.48
   H2O + Sucrose => D-Fructose + D-Glucose  (cytosol)
   Genes: fig_6666666_879901_peg_2649 or fig_6666666_879901_peg_3765

91. Taurine dioxygenase (TAUDO), EC 1.14.11.17
   2-Oxoglutarate + O2 + Taurine => Aminoacetaldehyde + CO2 + H+ + Sulfite + Succinate  (cytosol)

92. Trehalose-6-phosphate hydrolase (TRE6PH), EC 3.2.1.93
   H2O + Alpha,alpha'-Trehalose 6-phosphate => D-Glucose 6-phosphate + D-Glucose  (cytosol)

93. Alpha,alpha-trehalase (TREH), EC 3.2.1.28
   H2O + Trehalose => 2 D-Glucose  (cytosol)

94. UDP-D-glucuronate pyrophosphohydrolase (periplasm) (UGLCURPpp)
   H2O + UDP-D-glucuronate => D-Glucuronate 1-phosphate + 2 H+ + UMP  (periplasm)

95. Uridine hydrolase (URIH), EC 3.2.2.3
   H2O + Uridine => D-Ribose + Uracil  (cytosol)
   Genes: fig_6666666_879901_peg_164

96. Xylose isomerase (XYLI1), EC 5.3.1.5
   D-Xylose <=> D-Xylulose  (cytosol)

97. Xylulokinase (XYLK), EC 2.7.1.17
   ATP + D-Xylulose => ADP + H+ + D-Xylulose 5-phosphate  (cytosol)
   Genes: fig_6666666_879901_peg_335 or fig_6666666_879901_peg_411

98. Gamma-glutamyl-gamma aminobutyric acid dehydrogenase (GGGABADr), EC 1.2.1.-
   Gamma-glutamyl-gamma-butyraldehyde + H2O + Nicotinamide adenine dinucleotide phosphate <=> Gamma-glutamyl-gamma aminobutyric acid + 2 H+ + Nicotinamide adenine dinucleotide phosphate - reduced  (cytosol)
   Genes: fig_6666666_879901_peg_3225 or fig_6666666_879901_peg_3687

99. Gamma-glutamyl-gamma-aminobutyric acid hydrolase (GGGABAH), EC 3.5.1.94
   Gamma-glutamyl-gamma aminobutyric acid + H2O => 4-Aminobutanoate + L-Glutamate  (cytosol)
   Genes: fig_6666666_879901_peg_3689

100. Gamma glutamyl putrescine synthase (GGPTRCS), EC 6.3.1.11
   ATP + L-Glutamate + Putrescine => ADP + Gamma-glutamyl-putrescine + H+ + Phosphate  (cytosol)
   Genes: fig_6666666_879901_peg_3690

101. Gamma glutamyl putrescine oxidase (GGPTRCO)
   Gamma-glutamyl-putrescine + H2O + O2 => Gamma-glutamyl-gamma-butyraldehyde + Hydrogen peroxide + Ammonium  (cytosol)
   Genes: fig_6666666_879901_peg_3700